Sphingolipid metabolism - Clostridium botulinum H04402 065
KEGG pathway cbj00600
Organism: Clostridium botulinum H04402 065 (Prokaryotes > Bacteria > Clostridia > Clostridium)
Projected from a reference pathway through KEGG orthologs, so not all of it need apply to this organism.
Class: Metabolism > Lipid metabolism

[Reactions]
* Glucosylceramide => N-Acylsphingosine. Glucosylceramide + H2O <=> D-Glucose + N-Acylsphingosine (R01498, EC 3.2.1.45). Catalysed by glucosylceramidase: H04402_01270.
* D-Glucosylsphingosine => Sphingosine. D-Glucosylsphingosine + H2O <=> D-Glucose + Sphingosine (R13178, EC 3.2.1.45). Catalysed by glucosylceramidase: H04402_01270.
